One subsystem of AGORA 1.03 Lactobacillus mucosae LM1, a genome-scale metabolic model of Lactobacillus mucosae LM1: 6 reactions and 8 genes.

- Acetyl-CoA + L-glutamate(1-) => N-acetyl-L-glutamate(2-) + Coenzyme A + proton in the cytosol. N-acetylglutamate synthase (EC 2.3.1.1), encoded by 1130798.3.peg.1020.
- N(2)-acetyl-L-ornithine + Water <=> acetate + Ornithine in the cytosol. Acetylornithine deacetylase, reversible, encoded by g.24465.CDS.1370 or g.24465.CDS.246 or g.24465.CDS.361.
- L-citrulline + Water + 2 proton <=> carbon dioxide + Ammonium + Ornithine in the cytosol. L Citrulline N5 carbamoyldihydrolase, encoded by g.24465.CDS.1301 or g.24465.CDS.955.
- Carbamoyl phosphate + Ornithine <=> L-citrulline + proton + hydrogenphosphate in the cytosol. ornithine carbamoyltransferase (EC 2.1.3.3), encoded by g.24465.CDS.1468.
- 2-acetamido-5-oxopentanoate + Nicotinamide adenine dinucleotide phosphate + hydrogenphosphate <=> N-acetyl-L-gamma-glutamyl phosphate(3-) + proton + Nicotinamide adenine dinucleotide phosphate - reduced in the cytosol. N-acetyl-g-glutamyl-phosphate reductase (EC 1.2.1.38), encoded by 1130798.3.peg.1021.
- L-Glutamate 5-semialdehyde => 1-Pyrroline-5-carboxylate + Water + proton in the cytosol. L-Glutamate 5-Semialdehyde Dehydratase (Spontaneous), encoded by unknown gene.

Genes: 1130798.3.peg.1020, g.24465.CDS.1370, g.24465.CDS.246, g.24465.CDS.361, 1130798.3.peg.1021, g.24465.CDS.1301, g.24465.CDS.955, g.24465.CDS.1468

Subsystem: Urea cycle